A KEGG organism pathway
Organism: Streptomyces sp. SM17 (Prokaryotes > Bacteria > Actinomycetota > Streptomyces)
Derived from the reference map by orthology, which does not show that the pathway is active here.
Only part of this genome's gene assignments is listed here.

Reactions:
  L-Tryptophan => L-Tryptophanyl-tRNA(Trp). ATP + L-Tryptophan + tRNA(Trp) <=> AMP + Diphosphate + L-Tryptophanyl-tRNA(Trp) (R03664, EC 6.1.1.2). Catalysed by tryptophanyl-tRNA synthetase: trpS (B9S66_10305), trpS (B9S66_12250).

The pathway described above: Aminoacyl-tRNA biosynthesis - Streptomyces sp. SM17
KEGG pathway stsm00970
Class: Genetic Information Processing > Translation
